A KEGG organism pathway
Organism: Acinetobacter baumannii SDF (Prokaryotes > Bacteria > other Gammaproteobacteria > Acinetobacter) (part 2 of 2)
The steps and any description are KEGG's general ones. This genome's genes are matched to them by orthology.

## Further reactions
Acetyl-CoA <=> Malonyl-CoA. ATP + Acetyl-CoA + HCO3- <=> ADP + Orthophosphate + Malonyl-CoA (R00742, EC 6.4.1.2). Catalysed by acetyl-CoA carboxylase, biotin carboxylase subunit: accC (ABSDF2190); acetyl-CoA carboxylase carboxyl transferase subunit alpha: accA (ABSDF2901); acetyl-CoA carboxylase carboxyl transferase subunit beta: accD (ABSDF0574); acetyl-CoA carboxylase biotin carboxyl carrier protein: accB (ABSDF2189); acetyl-CoA/propionyl-CoA/long-chain acyl-CoA carboxylase, biotin carboxylase, biotin carboxyl carrier protein: bccA (ABSDF2255).
Acetate <=> Acetyl-CoA. ATP + Acetate + CoA <=> AMP + Diphosphate + Acetyl-CoA (R00235, EC 6.2.1.1). Catalysed by acetyl-CoA synthetase: ABSDF0123, ABSDF1591, acs (ABSDF3437).
Propanoyl-CoA + Acetyl-CoA <=> 2-Methylacetoacetyl-CoA. Propanoyl-CoA + Acetyl-CoA <=> CoA + 2-Methylacetoacetyl-CoA (R00927, EC 2.3.1.16). Catalysed by acetyl-CoA acyltransferase: fadA.
Acetaldehyde <=> Acetate. Acetaldehyde + NADP+ + H2O <=> Acetate + NADPH + H+ (R00711, EC 1.2.1.-). Catalysed by aldehyde dehydrogenase: ald1 (ABSDF1638).
Malonyl-CoA <=> Dodecanoyl-[acyl-carrier protein]. Malonyl-CoA + Acetyl-CoA <=> Dodecanoyl-[acyl-carrier protein] (R11671). Catalysed by 3-oxoacyl-[acyl-carrier protein] reductase: ABSDF2213, fabG (ABSDF2640); enoyl-[acyl-carrier protein] reductase I: fabI (ABSDF2986); [acyl-carrier-protein] S-malonyltransferase: fabD.
L-Aspartate <=> Oxaloacetate. L-Aspartate + 2-Oxoglutarate <=> Oxaloacetate + L-Glutamate (R00355, EC 2.6.1.1). Catalysed by aspartate aminotransferase: aspC.
Pyruvate <=> Phosphoenolpyruvate. ATP + Pyruvate + H2O <=> AMP + Phosphoenolpyruvate + Orthophosphate (R00199, EC 2.7.9.2). Catalysed by pyruvate, water dikinase: ppsA (ABSDF1577).
Pyruvate <=> Acetyl-CoA. Pyruvate + CoA + NAD+ <=> Acetyl-CoA + CO2 + NADH + H+ (R00209, EC 1.2.1.104). Catalysed by pyruvate dehydrogenase E1 component: aceE (ABSDF3463); dihydrolipoyl dehydrogenase: ABSDF0493, lpd; pyruvate dehydrogenase E2 component (dihydrolipoyllysine-residue acetyltransferase): aceF (ABSDF3462).
Oxaloacetate <=> Phosphoenolpyruvate. GTP + Oxaloacetate <=> GDP + Phosphoenolpyruvate + CO2 (R00431, EC 4.1.1.32). Catalysed by phosphoenolpyruvate carboxykinase (GTP): pckG (ABSDF0809).
Oxaloacetate <=> Phosphoenolpyruvate. ITP + Oxaloacetate <=> IDP + Phosphoenolpyruvate + CO2 (R00726, EC 4.1.1.32). Catalysed by phosphoenolpyruvate carboxykinase (GTP): pckG.
L-Tyrosine <=> 3-(4-Hydroxyphenyl)pyruvate. L-Tyrosine + 2-Oxoglutarate <=> 3-(4-Hydroxyphenyl)pyruvate + L-Glutamate (R00734, EC 2.6.1.1, 2.6.1.57, 2.6.1.9). Catalysed by aspartate aminotransferase: aspC; histidinol-phosphate aminotransferase: hisC; aromatic-amino-acid transaminase: tyrB.
Dimethylallyl diphosphate <=> tRNA containing 6-isopentenyladenosine. Dimethylallyl diphosphate + tRNA adenine <=> Diphosphate + tRNA containing 6-isopentenyladenosine (R01122, EC 2.5.1.75). Catalysed by tRNA dimethylallyltransferase: miaA (ABSDF1624).
Dimethylallyl diphosphate <=> 1-Hydroxy-2-methyl-2-butenyl 4-diphosphate. Dimethylallyl diphosphate + 2 Oxidized ferredoxin + H2O <=> 1-Hydroxy-2-methyl-2-butenyl 4-diphosphate + 2 Reduced ferredoxin + 2 H+ (R08210, EC 1.17.7.4). Catalysed by 4-hydroxy-3-methylbut-2-en-1-yl diphosphate reductase: ispH.
Menaquinone <=> Menaquinol. Menaquinone + H+ + NADH <=> Menaquinol + NAD+ (R02964, EC 1.6.5.2). Catalysed by NAD(P)H dehydrogenase (quinone): ABSDF0690; NAD(P)H dehydrogenase (quinone): wrbA (ABSDF0470), ABSDF2618.
Phylloquinol <=> Phylloquinone. Phylloquinone + NADH + H+ <=> Phylloquinol + NAD+ (R03816, EC 1.6.5.2). Catalysed by NAD(P)H dehydrogenase (quinone): ABSDF0690; NAD(P)H dehydrogenase (quinone): wrbA, ABSDF2618.
Diacetyl <=> (S)-Acetoin. Diacetyl + NADH + H+ <=> (S)-Acetoin + NAD+ (R09078, EC 1.1.1.304). Catalysed by meso-butanediol dehydrogenase / (S,S)-butanediol dehydrogenase / diacetyl reductase: budC (ABSDF1933).
L-Valine <=> 3-Methyl-2-oxobutanoic acid. L-Valine + Pyruvate <=> 3-Methyl-2-oxobutanoic acid + L-Alanine (R01215, EC 2.6.1.66). Catalysed by alanine-synthesizing transaminase: ABSDF2181.
2-Oxoglutarate <=> Succinyl-CoA. 2-Oxoglutarate + CoA + NAD+ <=> Succinyl-CoA + CO2 + NADH + H+ (R08549, EC 1.2.1.105). Catalysed by 2-oxoglutarate dehydrogenase E1 component: sucA (ABSDF0775); dihydrolipoyl dehydrogenase: ABSDF0493, lpd; 2-oxoglutarate dehydrogenase E2 component (dihydrolipoamide succinyltransferase): sucB (ABSDF0776).
L-Glutamate <=> 2-Oxoglutarate. 2 L-Glutamate + NADP+ <=> L-Glutamine + 2-Oxoglutarate + NADPH + H+ (R00114, EC 1.4.1.13). Catalysed by glutamate synthase (NADPH) large chain: gltB (ABSDF0304); glutamate synthase (NADPH) small chain: gltD (ABSDF0305).
L-Glutamate <=> L-Glutamyl 5-phosphate. ATP + L-Glutamate <=> ADP + L-Glutamyl 5-phosphate (R00239, EC 2.7.2.11). Catalysed by glutamate 5-kinase: proB (ABSDF0980).
L-Glutamate <=> N-Acetyl-L-glutamate. Acetyl-CoA + L-Glutamate <=> CoA + N-Acetyl-L-glutamate (R00259, EC 2.3.1.1). Catalysed by glutamate N-acetyltransferase / amino-acid N-acetyltransferase: argJ (ABSDF2808); amino-acid N-acetyltransferase: argA (ABSDF0039).
N-Acetyl-L-glutamate <=> N-Acetyl-L-glutamate 5-phosphate. ATP + N-Acetyl-L-glutamate <=> ADP + N-Acetyl-L-glutamate 5-phosphate (R02649, EC 2.7.2.8). Catalysed by acetylglutamate kinase: argB (ABSDF2548).
L-Glutamate + L-Aspartate 4-semialdehyde <=> 2-Oxoglutarate + L-2,4-Diaminobutanoate (R06977, EC 2.6.1.76). Catalysed by diaminobutyrate-2-oxoglutarate transaminase: dat (ABSDF1093.3).
Links L-2,4-Diaminobutanoate and 1,3-Diaminopropane. L-2,4-Diaminobutanoate <=> 1,3-Diaminopropane + CO2 (R07650, EC 4.1.1.86). Catalysed by L-2,4-diaminobutyrate decarboxylase: ddc (ABSDF1093.4).
Uroporphyrinogen I <=> Coproporphyrinogen I. Uroporphyrinogen I <=> Coproporphyrinogen I + 4 CO2 (R04972, EC 4.1.1.37). Catalysed by uroporphyrinogen decarboxylase: hemE.
Heme <=> Heme O. Heme + H2O + trans,trans-Farnesyl diphosphate <=> Heme O + Diphosphate (R07411, EC 2.5.1.141). Catalysed by heme o synthase: cyoE (ABSDF1571).
Heme <=> Biliverdin-IX-delta. Heme + 3 Reduced acceptor + 3 Oxygen <=> Biliverdin-IX-delta + CO + Fe2+ + 3 Acceptor + 3 H2O (R11816, EC 1.14.99.58). Catalysed by heme oxygenase (biliverdin-IX-beta and delta-forming): hemO (ABSDF2281).
3-Phospho-D-glycerate <=> 3-Phospho-D-glyceroyl phosphate. ATP + 3-Phospho-D-glycerate <=> ADP + 3-Phospho-D-glyceroyl phosphate (R01512, EC 2.7.2.3). Catalysed by phosphoglycerate kinase: pgk (ABSDF1710).
3-Phospho-D-glycerate <=> 3-Phosphonooxypyruvate. 3-Phospho-D-glycerate + NAD+ <=> 3-Phosphonooxypyruvate + NADH + H+ (R01513, EC 1.1.1.95). Catalysed by D-3-phosphoglycerate dehydrogenase / 2-oxoglutarate reductase: serA (ABSDF0338).
L-Serine <=> Pyruvate. L-Serine <=> Pyruvate + Ammonia (R00220, EC 4.3.1.19). Catalysed by threonine dehydratase: tdcB (ABSDF0671), ilvA (ABSDF2056).
L-Serine <=> O-Phospho-L-serine. O-Phospho-L-serine + H2O <=> L-Serine + Orthophosphate (R00582, EC 3.1.3.3). Catalysed by phosphoserine phosphatase: serB (ABSDF3575); phosphoserine / homoserine phosphotransferase: ABSDF0688.
O-Phospho-L-serine <=> 3-Phosphonooxypyruvate. O-Phospho-L-serine + 2-Oxoglutarate <=> 3-Phosphonooxypyruvate + L-Glutamate (R04173, EC 2.6.1.52). Catalysed by phosphoserine aminotransferase: serC (ABSDF0874).
L-Cystathionine <=> L-Homocysteine. L-Cystathionine + H2O <=> L-Homocysteine + Ammonia + Pyruvate (R01286, EC 4.4.1.13). Catalysed by cysteine-S-conjugate beta-lyase: ABSDF0419.
2-(2'-Methylthio)ethylmalic acid <=> 3-(2'-Methylthio)ethylmalic acid (R08620, EC 4.2.1.170). Catalysed by 3-isopropylmalate/(R)-2-methylmalate dehydratase large subunit: leuC.
2-Oxo-5-methylthiopentanoic acid <=> Homomethionine. 2-Oxo-5-methylthiopentanoic acid + L-Amino acid <=> Homomethionine + 2-Oxo acid (R08622, EC 2.6.1.-). Catalysed by branched-chain amino acid aminotransferase: ilvE.
L-Homocysteine <=> L-Methionine. 5-Methyltetrahydropteroyltri-L-glutamate + L-Homocysteine <=> Tetrahydropteroyltri-L-glutamate + L-Methionine (R04405, EC 2.1.1.14). Catalysed by 5-methyltetrahydropteroyltriglutamate--homocysteine methyltransferase: metE (ABSDF2728).
2-Phospho-D-glycerate <=> Phosphoenolpyruvate. 2-Phospho-D-glycerate <=> Phosphoenolpyruvate + H2O (R00658, EC 4.2.1.11). Catalysed by enolase 1/2/3: eno (ABSDF2032).
2-Phospho-D-glycerate <=> 3-Phospho-D-glycerate (R01518, EC 5.4.2.12). Catalysed by 2,3-bisphosphoglycerate-independent phosphoglycerate mutase: gpmI (ABSDF3305).
Ammonia <=> L-Glutamine. L-Glutamine + H2O <=> L-Glutamate + Ammonia (R00256, EC 3.5.1.38, 6.3.5.5). Catalysed by carbamoyl-phosphate synthase large subunit: carB; carbamoyl-phosphate synthase small subunit: carA; glutamin-(asparagin-)ase: aspQ (ABSDF2183).
L-Proline <=> (S)-1-Pyrroline-5-carboxylate. L-Proline + NAD+ <=> (S)-1-Pyrroline-5-carboxylate + NADH + H+ (R01248, EC 1.5.1.2). Catalysed by pyrroline-5-carboxylate reductase: proC (ABSDF2899).
L-Proline <=> (S)-1-Pyrroline-5-carboxylate. L-Proline + NADP+ <=> (S)-1-Pyrroline-5-carboxylate + NADPH + H+ (R01251, EC 1.5.1.2). Catalysed by pyrroline-5-carboxylate reductase: proC.
L-Proline <=> (S)-1-Pyrroline-5-carboxylate. L-Proline + Quinone <=> (S)-1-Pyrroline-5-carboxylate + Hydroquinone (R01253, EC 1.5.5.2). Catalysed by RHH-type transcriptional regulator, proline utilization regulon repressor / proline dehydrogenase / delta 1-pyrroline-5-carboxylate dehydrogenase: putA (ABSDF2109).
ATP + Glycerol <=> ADP + sn-Glycerol 3-phosphate (R00847, EC 2.7.1.30). Catalysed by glycerol kinase: glpK (ABSDF0807).
CDP-diacylglycerol <=> Phosphatidylserine. CDP-diacylglycerol + L-Serine <=> CMP + Phosphatidylserine (R01800, EC 2.7.8.8). Catalysed by CDP-diacylglycerol---serine O-phosphatidyltransferase: pssA (ABSDF0487).
Phosphatidylserine <=> Phosphatidylethanolamine. Phosphatidylserine <=> Phosphatidylethanolamine + CO2 (R02055, EC 4.1.1.65). Catalysed by phosphatidylserine decarboxylase: psd (ABSDF3526).
Phosphatidate <=> CDP-diacylglycerol. CTP + Phosphatidate <=> Diphosphate + CDP-diacylglycerol (R01799, EC 2.7.7.41). Catalysed by phosphatidate cytidylyltransferase: cdsA (ABSDF1683).
Phosphatidylcholine <=> 1,2-Diacyl-sn-glycerol. Phosphatidylcholine + H2O <=> 1,2-Diacyl-sn-glycerol + Choline phosphate (R01312, EC 3.1.4.3). Catalysed by phospholipase C: plc (ABSDF0054), plc (ABSDF2207).
1,2-Diacyl-sn-glycerol <=> Phosphatidate. ATP + 1,2-Diacyl-sn-glycerol <=> ADP + Phosphatidate (R02240, EC 2.7.1.107). Catalysed by diacylglycerol kinase (ATP): dgkA (ABSDF0819).
Links Triacylglycerol and 1,2-Diacyl-sn-glycerol. Triacylglycerol + CoA <=> 1,2-Diacyl-sn-glycerol + Acyl-CoA (R02251, EC 2.3.1.20). Catalysed by wax synthase / diacylglycerol O-acyltransferase: wax-dgaT (ABSDF0686).
Phosphatidylethanolamine <=> 1,2-Diacyl-sn-glycerol. Phosphatidylethanolamine + H2O <=> 1,2-Diacyl-sn-glycerol + Ethanolamine phosphate (R02052, EC 3.1.4.3). Catalysed by phospholipase C: plc.
ADP <=> ATP. ATP + NDP <=> ADP + Nucleoside triphosphate (R00331, EC 2.7.4.6). Catalysed by nucleoside-diphosphate kinase: ndk (ABSDF3006).
L-Glutamate 5-semialdehyde <=> L-Glutamyl 5-phosphate. L-Glutamate 5-semialdehyde + Orthophosphate + NADP+ <=> L-Glutamyl 5-phosphate + NADPH + H+ (R03313, EC 1.2.1.41). Catalysed by glutamate-5-semialdehyde dehydrogenase: proA (ABSDF3014).
N-Acetyl-L-glutamate 5-semialdehyde <=> N-Acetyl-L-glutamate 5-phosphate. N-Acetyl-L-glutamate 5-semialdehyde + Orthophosphate + NADP+ <=> N-Acetyl-L-glutamate 5-phosphate + NADPH + H+ (R03443, EC 1.2.1.38). Catalysed by N-acetyl-gamma-glutamyl-phosphate reductase: argC (ABSDF2051).
sn-Glycerol 3-phosphate <=> Glycerone phosphate. sn-Glycerol 3-phosphate + NAD+ <=> Glycerone phosphate + NADH + H+ (R00842, EC 1.1.1.94). Catalysed by glycerol-3-phosphate dehydrogenase (NAD(P)+): gpsA (ABSDF1271).
sn-Glycerol 3-phosphate <=> Glycerone phosphate. sn-Glycerol 3-phosphate + NADP+ <=> Glycerone phosphate + NADPH + H+ (R00844, EC 1.1.1.94). Catalysed by glycerol-3-phosphate dehydrogenase (NAD(P)+): gpsA.
sn-Glycerol 3-phosphate <=> Glycerone phosphate. sn-Glycerol 3-phosphate + FAD <=> Glycerone phosphate + FADH2 (R00848, EC 1.1.5.3). Catalysed by glycerol-3-phosphate dehydrogenase: glpD (ABSDF0808).
sn-Glycerol 3-phosphate <=> 1-Acyl-sn-glycerol 3-phosphate. sn-Glycerol 3-phosphate + Acyl-CoA <=> 1-Acyl-sn-glycerol 3-phosphate + CoA (R00851, EC 2.3.1.15). Catalysed by glycerol-3-phosphate O-acyltransferase: plsB (ABSDF0405).
D-Ribulose 5-phosphate <=> D-Xylulose 5-phosphate (R01529, EC 5.1.3.1). Catalysed by ribulose-phosphate 3-epimerase: rpe (ABSDF2817).
2-Polyprenyl-6-methoxyphenol <=> 2-Polyprenyl-6-methoxy-1,4-benzoquinone. 2-Polyprenyl-6-methoxyphenol + Oxygen <=> 2-Polyprenyl-6-methoxy-1,4-benzoquinone + H2O (R08773, EC 1.14.13.-). Catalysed by 2-octaprenyl-6-methoxyphenol hydroxylase: ubiH.
2-Polyprenyl-6-methoxy-1,4-benzoquinone <=> 2-Polyprenyl-3-methyl-6-methoxy-1,4-benzoquinone. 2-Polyprenyl-6-methoxy-1,4-benzoquinone + S-Adenosyl-L-methionine <=> 2-Polyprenyl-3-methyl-6-methoxy-1,4-benzoquinone + S-Adenosyl-L-homocysteine (R08774). Catalysed by demethylmenaquinone methyltransferase / 2-methoxy-6-polyprenyl-1,4-benzoquinol methylase: ubiE.
2-Polyprenyl-3-methyl-6-methoxy-1,4-benzoquinone <=> 2-Polyprenyl-3-methyl-5-hydroxy-6-methoxy-1,4-benzoquinone. 2-Polyprenyl-3-methyl-6-methoxy-1,4-benzoquinone + Reduced acceptor + Oxygen <=> 2-Polyprenyl-3-methyl-5-hydroxy-6-methoxy-1,4-benzoquinone + Acceptor + H2O (R08775, EC 1.14.13.-). Catalysed by 3-demethoxyubiquinol 3-hydroxylase: ABSDF1605.
D-Fructose 1,6-bisphosphate <=> Glycerone phosphate + D-Glyceraldehyde 3-phosphate (R01068, EC 4.1.2.13). Catalysed by fructose-bisphosphate aldolase, class II: fda (ABSDF1712).
D-Glyceraldehyde 3-phosphate <=> Glycerone phosphate (R01015, EC 5.3.1.1). Catalysed by triosephosphate isomerase (TIM): tpiA (ABSDF3187).
D-Glyceraldehyde 3-phosphate <=> 3-Phospho-D-glyceroyl phosphate. D-Glyceraldehyde 3-phosphate + Orthophosphate + NAD+ <=> 3-Phospho-D-glyceroyl phosphate + NADH + H+ (R01061, EC 1.2.1.12). Catalysed by glyceraldehyde 3-phosphate dehydrogenase (phosphorylating): gap (ABSDF0974), epd (ABSDF1434).
D-Glyceraldehyde 3-phosphate + D-Fructose 6-phosphate <=> D-Erythrose 4-phosphate + D-Xylulose 5-phosphate. D-Fructose 6-phosphate + D-Glyceraldehyde 3-phosphate <=> D-Erythrose 4-phosphate + D-Xylulose 5-phosphate (R01067, EC 2.2.1.1). Catalysed by transketolase: tkt (ABSDF2119).
D-Glyceraldehyde 3-phosphate + Sedoheptulose 7-phosphate <=> D-Xylulose 5-phosphate + D-Ribose 5-phosphate. Sedoheptulose 7-phosphate + D-Glyceraldehyde 3-phosphate <=> D-Ribose 5-phosphate + D-Xylulose 5-phosphate (R01641, EC 2.2.1.1). Catalysed by transketolase: tkt.
D-Ribose 5-phosphate <=> 5-Phospho-alpha-D-ribose 1-diphosphate. ATP + D-Ribose 5-phosphate <=> AMP + 5-Phospho-alpha-D-ribose 1-diphosphate (R01049, EC 2.7.6.1). Catalysed by ribose-phosphate pyrophosphokinase: ABSDF1961, prs (ABSDF2627).
D-Ribose 5-phosphate <=> D-Ribulose 5-phosphate (R01056, EC 5.3.1.6). Catalysed by ribose 5-phosphate isomerase A: rpiA (ABSDF2055).
D-Glyceraldehyde 3-phosphate + Sedoheptulose 7-phosphate <=> D-Erythrose 4-phosphate + D-Fructose 6-phosphate. Sedoheptulose 7-phosphate + D-Glyceraldehyde 3-phosphate <=> D-Erythrose 4-phosphate + D-Fructose 6-phosphate (R08575, EC 2.2.1.2). Catalysed by transaldolase: tal (ABSDF2217).
D-Fructose 6-phosphate <=> D-Fructose 1,6-bisphosphate. D-Fructose 1,6-bisphosphate + H2O <=> D-Fructose 6-phosphate + Orthophosphate (R00762, EC 3.1.3.11). Catalysed by fructose-1,6-bisphosphatase I: fbp (ABSDF0905).
2-Oxoadipate <=> Glutaryl-CoA. 2-Oxoadipate + CoA + NAD+ <=> Glutaryl-CoA + CO2 + NADH + H+ (R01933, EC 1.2.1.-). Catalysed by dihydrolipoyl dehydrogenase: ABSDF0493, lpd; 2-oxoglutarate dehydrogenase E2 component (dihydrolipoamide succinyltransferase): sucB.
Glutaryl-CoA <=> Crotonoyl-CoA. Glutaryl-CoA + Electron-transferring flavoprotein <=> Crotonoyl-CoA + Reduced electron-transferring flavoprotein + CO2 (R02488, EC 1.3.8.6). Catalysed by glutaryl-CoA dehydrogenase: gcdH (ABSDF2744).
Indole <=> L-Tryptophan. L-Serine + Indole <=> L-Tryptophan + H2O (R00674, EC 4.2.1.20). Catalysed by tryptophan synthase alpha chain: trpA; tryptophan synthase beta chain: trpB.
Shikimate <=> 3-Dehydroshikimate. Shikimate + PQQ <=> 3-Dehydroshikimate + PQQH2 (R02415, EC 1.1.5.8). Catalysed by quinate dehydrogenase (quinone): quiA (ABSDF2011).
Propanoyl-CoA <=> (S)-Methylmalonyl-CoA. ATP + Propanoyl-CoA + HCO3- <=> ADP + Orthophosphate + (S)-Methylmalonyl-CoA (R01859, EC 6.4.1.3). Catalysed by acetyl-CoA/propionyl-CoA/long-chain acyl-CoA carboxylase, biotin carboxylase, biotin carboxyl carrier protein: bccA.
Prephenate <=> 3-(4-Hydroxyphenyl)pyruvate. Prephenate + NAD+ <=> 3-(4-Hydroxyphenyl)pyruvate + CO2 + NADH + H+ (R01728, EC 1.3.1.12). Catalysed by cyclohexadieny/prephenate dehydrogenase / 3-phosphoshikimate 1-carboxyvinyltransferase: ABSDF1252.
Isocitrate <=> Oxalosuccinate. Isocitrate + NADP+ <=> Oxalosuccinate + NADPH + H+ (R01899, EC 1.1.1.42). Catalysed by isocitrate dehydrogenase: idh (ABSDF0995).
Oxalosuccinate <=> 2-Oxoglutarate. Oxalosuccinate <=> 2-Oxoglutarate + CO2 (R00268, EC 1.1.1.42). Catalysed by isocitrate dehydrogenase: idh.
(S)-Malate <=> Fumarate. (S)-Malate <=> Fumarate + H2O (R01082, EC 4.2.1.2). Catalysed by fumarate hydratase, class I: fumA (ABSDF3024).
D-Glucose 1-phosphate <=> alpha-D-Glucose 6-phosphate (R00959, EC 5.4.2.2). Catalysed by phosphomannomutase / phosphoglucomutase: algC.
alpha-D-Glucose 6-phosphate <=> beta-D-Glucose 6-phosphate (R02739, EC 5.3.1.9). Catalysed by glucose-6-phosphate isomerase: pgi (ABSDF0081).
D-Glucono-1,5-lactone 6-phosphate <=> 6-Phospho-D-gluconate. D-Glucono-1,5-lactone 6-phosphate + H2O <=> 6-Phospho-D-gluconate (R02035, EC 3.1.1.31). Catalysed by 6-phosphogluconolactonase: ABSDF2203.
alpha-D-Glucose 6-phosphate <=> beta-D-Fructose 6-phosphate (R02740, EC 5.3.1.9). Catalysed by glucose-6-phosphate isomerase: pgi.
alpha-D-Glucose 6-phosphate <=> D-Fructose 6-phosphate (R13199, EC 5.3.1.9). Catalysed by glucose-6-phosphate isomerase: pgi.
D-Glucose 1-phosphate <=> D-Glucose 6-phosphate (R08639, EC 5.4.2.2). Catalysed by phosphomannomutase / phosphoglucomutase: algC.
D-Gluconic acid <=> 6-Phospho-D-gluconate. ATP + D-Gluconic acid <=> ADP + 6-Phospho-D-gluconate (R01737, EC 2.7.1.12). Catalysed by gluconokinase: gntK (ABSDF3018).
D-Glucose <=> D-Glucono-1,5-lactone. D-Glucose + Ubiquinone <=> D-Glucono-1,5-lactone + Ubiquinol (R06620, EC 1.1.5.2). Catalysed by quinoprotein glucose dehydrogenase: gcd (ABSDF0596).
D-Glucose 6-phosphate <=> D-Fructose 6-phosphate (R00771, EC 5.3.1.9). Catalysed by glucose-6-phosphate isomerase: pgi.
1D-myo-Inositol 3-phosphate <=> myo-Inositol. 1D-myo-Inositol 3-phosphate + H2O <=> myo-Inositol + Orthophosphate (R01187, EC 3.1.3.25). Catalysed by myo-inositol-1(or 4)-monophosphatase: suhB (ABSDF0390).
L-Homoserine <=> O-Succinyl-L-homoserine. Succinyl-CoA + L-Homoserine <=> CoA + O-Succinyl-L-homoserine (R01777, EC 2.3.1.46). Catalysed by homoserine O-acetyltransferase/O-succinyltransferase: metX (ABSDF3033).
Succinate <=> Succinyl-CoA. ATP + Succinate + CoA <=> ADP + Orthophosphate + Succinyl-CoA (R00405, EC 6.2.1.5). Catalysed by succinyl-CoA synthetase alpha subunit: sucD (ABSDF0779); succinyl-CoA synthetase beta subunit: sucC (ABSDF0778).
Succinate <=> Fumarate. Quinone + Succinate <=> Hydroquinone + Fumarate (R02164, EC 1.3.5.1). Catalysed by succinate dehydrogenase flavoprotein subunit: sdhA (ABSDF0773); succinate dehydrogenase iron-sulfur subunit: sdhB (ABSDF0774); succinate dehydrogenase cytochrome b subunit: sdhC (ABSDF0771); succinate dehydrogenase membrane anchor subunit: sdhD (ABSDF0772).
Succinate <=> Succinyl-CoA. Succinyl-CoA + Acetate <=> Acetyl-CoA + Succinate (R10343, EC 2.8.3.18). Catalysed by succinyl-CoA:acetate CoA-transferase: ABSDF0248.
L-Threonine <=> 2-Oxobutanoate. L-Threonine <=> 2-Oxobutanoate + Ammonia (R00996, EC 4.3.1.19). Catalysed by threonine dehydratase: tdcB, ilvA.
beta-Citronellol <=> (R)-(+)-Citronellal. beta-Citronellol + NAD+ <=> (R)-(+)-Citronellal + NADH + H+ (R10125, EC 1.1.1.-). Catalysed by citronellol/citronellal dehydrogenase: ABSDF2872.
Fe-coproporphyrin III <=> Coproporphyrin III. Fe-coproporphyrin III + 2 H+ <=> Coproporphyrin III + Fe2+ (R11329, EC 4.99.1.9). Catalysed by protoporphyrin/coproporphyrin ferrochelatase: hemH.
Aminofructose 6-phosphate <=> Iminoerythrose 4-phosphate. Aminofructose 6-phosphate + D-Ribose 5-phosphate <=> Iminoerythrose 4-phosphate + Sedoheptulose 7-phosphate (R06590, EC 2.2.1.1). Catalysed by transketolase: tkt.
AMP <=> ADP. ATP + AMP <=> 2 ADP (R00127, EC 2.7.4.3). Catalysed by adenylate kinase: adk (ABSDF2364).
IMP <=> 1-(5'-Phosphoribosyl)-5-formamido-4-imidazolecarboxamide. IMP + H2O <=> 1-(5'-Phosphoribosyl)-5-formamido-4-imidazolecarboxamide (R01127, EC 3.5.4.10). Catalysed by phosphoribosylaminoimidazolecarboxamide formyltransferase / IMP cyclohydrolase: purH (ABSDF1513).
IMP <=> Xanthosine 5'-phosphate. IMP + NAD+ + H2O <=> Xanthosine 5'-phosphate + NADH + H+ (R01130, EC 1.1.1.205). Catalysed by IMP dehydrogenase: guaB (ABSDF3449).
Xanthosine 5'-phosphate <=> Xanthine. Xanthosine 5'-phosphate + Diphosphate <=> Xanthine + 5-Phospho-alpha-D-ribose 1-diphosphate (R02142, EC 2.4.2.22, 2.4.2.8). Catalysed by hypoxanthine phosphoribosyltransferase: hpt (ABSDF3674); xanthine phosphoribosyltransferase: xpt (ABSDF0471).
Xanthosine 5'-phosphate <=> Xanthosine. Xanthosine 5'-phosphate + H2O <=> Xanthosine + Orthophosphate (R02719, EC 3.1.3.5). Catalysed by 5'-nucleotidase: conserved hypothetical protein (ABSDF1976); 5'/3'-nucleotidase: surE (ABSDF1130).
Xanthosine <=> Xanthine. Xanthosine + Orthophosphate <=> Xanthine + alpha-D-Ribose 1-phosphate (R02297, EC 2.4.2.1). Catalysed by purine/pyrimidine-nucleoside phosphorylase: ABSDF3198.
L-Asparagine <=> L-Aspartate. L-Asparagine + H2O <=> L-Aspartate + Ammonia (R00485, EC 3.5.1.1, 3.5.1.38). Catalysed by L-asparaginase: ABSDF3089; glutamin-(asparagin-)ase: aspQ.
Sulfate <=> Adenylyl sulfate. ATP + Sulfate <=> Diphosphate + Adenylyl sulfate (R00529, EC 2.7.7.4). Catalysed by sulfate adenylyltransferase subunit 1: cysN (ABSDF2393); sulfate adenylyltransferase subunit 2: cysD (ABSDF2394).
Ethanol <=> Acetaldehyde. Ethanol + NADP+ <=> Acetaldehyde + NADPH + H+ (R00746, EC 1.1.1.2). Catalysed by alcohol/geraniol dehydrogenase (NADP+): ABSDF3625.
Ethanol <=> Acetaldehyde. Ethanol + NAD+ <=> Acetaldehyde + NADH + H+ (R00754, EC 1.1.1.1). Catalysed by alcohol dehydrogenase: ABSDF0756, ABSDF2205; alcohol dehydrogenase: ABSDF1641.
5-Phosphoribosylamine <=> 5-Phospho-alpha-D-ribose 1-diphosphate. 5-Phosphoribosylamine + Diphosphate + L-Glutamate <=> L-Glutamine + 5-Phospho-alpha-D-ribose 1-diphosphate + H2O (R01072, EC 2.4.2.14). Catalysed by amidophosphoribosyltransferase: purF (ABSDF1277).
L-Leucine <=> 4-Methyl-2-oxopentanoate. L-Leucine + 2-Oxoglutarate <=> 4-Methyl-2-oxopentanoate + L-Glutamate (R01090, EC 2.6.1.42). Catalysed by branched-chain amino acid aminotransferase: ilvE.
Butanoyl-CoA <=> Crotonoyl-CoA. Butanoyl-CoA + FAD <=> FADH2 + Crotonoyl-CoA (R01175, EC 1.3.8.1, 1.3.8.7). Catalysed by butyryl-CoA dehydrogenase: ABSDF0124; acyl-CoA dehydrogenase: ABSDF1861, ABSDF2875.
(S)-3-Hydroxybutanoyl-CoA <=> Acetoacetyl-CoA. (S)-3-Hydroxybutanoyl-CoA + NAD+ <=> Acetoacetyl-CoA + NADH + H+ (R01975, EC 1.1.1.35). Catalysed by 3-hydroxyacyl-CoA dehydrogenase / enoyl-CoA hydratase / 3-hydroxybutyryl-CoA epimerase: ABSDF0590; 3-hydroxyacyl-CoA dehydrogenase / enoyl-CoA hydratase / 3-hydroxybutyryl-CoA epimerase / enoyl-CoA isomerase: fadB (ABSDF3220).
N-Acetylornithine <=> N-Acetyl-L-glutamate 5-semialdehyde. N-Acetylornithine + 2-Oxoglutarate <=> N-Acetyl-L-glutamate 5-semialdehyde + L-Glutamate (R02283, EC 2.6.1.11). Catalysed by acetylornithine/N-succinyldiaminopimelate aminotransferase: argD (ABSDF2088).
Long-chain aldehyde <=> Long-chain acyl-CoA. Long-chain aldehyde + CoA + NADP+ <=> Long-chain acyl-CoA + NADPH + H+ (R02620, EC 1.2.1.-). Catalysed by fatty acyl-CoA reductase: acr1 (ABSDF0256).
Long-chain alcohol <=> Wax ester. Long-chain acyl-CoA + Long-chain alcohol <=> CoA + Wax ester (R13459, EC 2.3.1.75). Catalysed by wax synthase / diacylglycerol O-acyltransferase: wax-dgaT.
(R,R)-Butane-2,3-diol <=> (R)-Acetoin. (R,R)-Butane-2,3-diol + NAD+ <=> (R)-Acetoin + NADH + H+ (R02946, EC 1.1.1.4). Catalysed by (R,R)-butanediol dehydrogenase / meso-butanediol dehydrogenase / diacetyl reductase: ABSDF1934; meso-butanediol dehydrogenase / (S,S)-butanediol dehydrogenase / diacetyl reductase: budC.
(S)-3-Hydroxybutanoyl-CoA <=> Crotonoyl-CoA. (S)-3-Hydroxybutanoyl-CoA <=> Crotonoyl-CoA + H2O (R03026, EC 4.2.1.17). Catalysed by 3-hydroxyacyl-CoA dehydrogenase / enoyl-CoA hydratase / 3-hydroxybutyryl-CoA epimerase: ABSDF0590; 3-hydroxyacyl-CoA dehydrogenase / enoyl-CoA hydratase / 3-hydroxybutyryl-CoA epimerase / enoyl-CoA isomerase: fadB.
(S)-2-Methylbutanoyl-CoA <=> 2-Methylbut-2-enoyl-CoA. (S)-2-Methylbutanoyl-CoA + Acceptor <=> 2-Methylbut-2-enoyl-CoA + Reduced acceptor (R03172, EC 1.3.8.1, 1.3.8.7). Catalysed by butyryl-CoA dehydrogenase: ABSDF0124; acyl-CoA dehydrogenase: ABSDF1861, ABSDF2875.
(S,S)-Butane-2,3-diol <=> (S)-Acetoin. (S,S)-Butane-2,3-diol + NAD+ <=> (S)-Acetoin + NADH + H+ (R03707, EC 1.1.1.76). Catalysed by meso-butanediol dehydrogenase / (S,S)-butanediol dehydrogenase / diacetyl reductase: budC.
5-Phosphoribosylamine <=> 5'-Phosphoribosylglycinamide. ATP + 5-Phosphoribosylamine + Glycine <=> ADP + Orthophosphate + 5'-Phosphoribosylglycinamide (R04144, EC 6.3.4.13). Catalysed by phosphoribosylamine---glycine ligase: purD (ABSDF1512).
5'-Phosphoribosylglycinamide <=> 5'-Phosphoribosyl-N-formylglycinamide. 10-Formyltetrahydrofolate + 5'-Phosphoribosylglycinamide <=> Tetrahydrofolate + 5'-Phosphoribosyl-N-formylglycinamide (R04325, EC 2.1.2.2). Catalysed by phosphoribosylglycinamide formyltransferase 1: purN (ABSDF0893).
5'-Phosphoribosyl-N-formylglycinamide <=> 2-(Formamido)-N1-(5'-phosphoribosyl)acetamidine. ATP + 5'-Phosphoribosyl-N-formylglycinamide + L-Glutamine + H2O <=> ADP + Orthophosphate + 2-(Formamido)-N1-(5'-phosphoribosyl)acetamidine + L-Glutamate (R04463, EC 6.3.5.3). Catalysed by phosphoribosylformylglycinamidine synthase: purL (ABSDF0918).
2-(Formamido)-N1-(5'-phosphoribosyl)acetamidine <=> Aminoimidazole ribotide. ATP + 2-(Formamido)-N1-(5'-phosphoribosyl)acetamidine <=> ADP + Orthophosphate + Aminoimidazole ribotide (R04208, EC 6.3.3.1). Catalysed by phosphoribosylformylglycinamidine cyclo-ligase: purM (ABSDF0894).
Aminoimidazole ribotide <=> 5-Carboxyamino-1-(5-phospho-D-ribosyl)imidazole. ATP + Aminoimidazole ribotide + HCO3- <=> ADP + Orthophosphate + 5-Carboxyamino-1-(5-phospho-D-ribosyl)imidazole (R07404, EC 6.3.4.18). Catalysed by 5-(carboxyamino)imidazole ribonucleotide synthase: purK (ABSDF3658).
5-Carboxyamino-1-(5-phospho-D-ribosyl)imidazole <=> 1-(5-Phospho-D-ribosyl)-5-amino-4-imidazolecarboxylate (R07405, EC 5.4.99.18). Catalysed by 5-(carboxyamino)imidazole ribonucleotide mutase: purE (ABSDF3659).
1-(5-Phospho-D-ribosyl)-5-amino-4-imidazolecarboxylate <=> 1-(5'-Phosphoribosyl)-5-amino-4-(N-succinocarboxamide)-imidazole. ATP + 1-(5-Phospho-D-ribosyl)-5-amino-4-imidazolecarboxylate + L-Aspartate <=> ADP + Orthophosphate + 1-(5'-Phosphoribosyl)-5-amino-4-(N-succinocarboxamide)-imidazole (R04591, EC 6.3.2.6). Catalysed by phosphoribosylaminoimidazole-succinocarboxamide synthase: purC (ABSDF3608).
1-(5'-Phosphoribosyl)-5-amino-4-(N-succinocarboxamide)-imidazole <=> 1-(5'-Phosphoribosyl)-5-amino-4-imidazolecarboxamide. 1-(5'-Phosphoribosyl)-5-amino-4-(N-succinocarboxamide)-imidazole <=> Fumarate + 1-(5'-Phosphoribosyl)-5-amino-4-imidazolecarboxamide (R04559, EC 4.3.2.2). Catalysed by adenylosuccinate lyase: purB (ABSDF1122).
1-(5'-Phosphoribosyl)-5-amino-4-imidazolecarboxamide <=> 1-(5'-Phosphoribosyl)-5-formamido-4-imidazolecarboxamide. 10-Formyltetrahydrofolate + 1-(5'-Phosphoribosyl)-5-amino-4-imidazolecarboxamide <=> Tetrahydrofolate + 1-(5'-Phosphoribosyl)-5-formamido-4-imidazolecarboxamide (R04560, EC 2.1.2.3). Catalysed by phosphoribosylaminoimidazolecarboxamide formyltransferase / IMP cyclohydrolase: purH.
5'-Phosphoribosylglycinamide <=> 5'-Phosphoribosyl-N-formylglycinamide. Formate + ATP + 5'-Phosphoribosylglycinamide <=> ADP + Orthophosphate + 5'-Phosphoribosyl-N-formylglycinamide (R06974, EC 6.3.1.21). Catalysed by phosphoribosylglycinamide formyltransferase 2: purT (ABSDF2173).
(2S,3S)-3-Hydroxy-2-methylbutanoyl-CoA <=> 2-Methylacetoacetyl-CoA. (2S,3S)-3-Hydroxy-2-methylbutanoyl-CoA + NAD+ <=> 2-Methylacetoacetyl-CoA + NADH + H+ (R04203, EC 1.1.1.35). Catalysed by 3-hydroxyacyl-CoA dehydrogenase / enoyl-CoA hydratase / 3-hydroxybutyryl-CoA epimerase: ABSDF0590; 3-hydroxyacyl-CoA dehydrogenase / enoyl-CoA hydratase / 3-hydroxybutyryl-CoA epimerase / enoyl-CoA isomerase: fadB.
(2S,3S)-3-Hydroxy-2-methylbutanoyl-CoA <=> 2-Methylbut-2-enoyl-CoA. (2S,3S)-3-Hydroxy-2-methylbutanoyl-CoA <=> 2-Methylbut-2-enoyl-CoA + H2O (R04204, EC 4.2.1.17). Catalysed by 3-hydroxyacyl-CoA dehydrogenase / enoyl-CoA hydratase / 3-hydroxybutyryl-CoA epimerase: ABSDF0590; 3-hydroxyacyl-CoA dehydrogenase / enoyl-CoA hydratase / 3-hydroxybutyryl-CoA epimerase / enoyl-CoA isomerase: fadB.
2-Octaprenyl-6-methoxy-1,4-benzoquinone <=> 2-Octaprenyl-3-methyl-6-methoxy-1,4-benzoquinone. 2-Octaprenyl-6-methoxy-1,4-benzoquinone + S-Adenosyl-L-methionine <=> 2-Octaprenyl-3-methyl-6-methoxy-1,4-benzoquinone + S-Adenosyl-L-homocysteine (R04990). Catalysed by demethylmenaquinone methyltransferase / 2-methoxy-6-polyprenyl-1,4-benzoquinol methylase: ubiE.
2-Octaprenyl-3-methyl-5-hydroxy-6-methoxy-1,4-benzoquinone <=> Ubiquinone-8. 2-Octaprenyl-3-methyl-5-hydroxy-6-methoxy-1,4-benzoquinone + S-Adenosyl-L-methionine <=> Ubiquinone-8 + S-Adenosyl-L-homocysteine (R05614, EC 2.1.1.64). Catalysed by 2-polyprenyl-6-hydroxyphenyl methylase / 3-demethylubiquinone-9 3-methyltransferase: ubiG.
meso-2,3-Butanediol <=> (S)-Acetoin. meso-2,3-Butanediol + NAD+ <=> (S)-Acetoin + NADH + H+ (R10504, EC 1.1.1.-). Catalysed by (R,R)-butanediol dehydrogenase / meso-butanediol dehydrogenase / diacetyl reductase: ABSDF1934.
meso-2,3-Butanediol <=> (R)-Acetoin. meso-2,3-Butanediol + NAD+ <=> (R)-Acetoin + NADH + H+ (R10505, EC 1.1.1.-). Catalysed by meso-butanediol dehydrogenase / (S,S)-butanediol dehydrogenase / diacetyl reductase: budC.
Very-long-chain acyl-CoA <=> Very-long-chain alpha-carboxyacyl-CoA. ATP + Very-long-chain acyl-CoA + HCO3- <=> ADP + Orthophosphate + Very-long-chain alpha-carboxyacyl-CoA (R13256, EC 6.4.1.-). Catalysed by acetyl-CoA/propionyl-CoA/long-chain acyl-CoA carboxylase, biotin carboxylase, biotin carboxyl carrier protein: bccA.
UDP-glucose <=> D-Glucose 1-phosphate. UTP + D-Glucose 1-phosphate <=> Diphosphate + UDP-glucose (R00289, EC 2.7.7.9). Catalysed by UTP--glucose-1-phosphate uridylyltransferase: galU (ABSDF0079).
UDP-glucose <=> alpha,alpha'-Trehalose 6-phosphate. UDP-glucose + alpha-D-Glucose 6-phosphate <=> UDP + alpha,alpha'-Trehalose 6-phosphate (R02737, EC 2.4.1.15). Catalysed by trehalose 6-phosphate synthase: otsA (ABSDF2656).
alpha,alpha'-Trehalose 6-phosphate <=> alpha,alpha-Trehalose. alpha,alpha'-Trehalose 6-phosphate + H2O <=> alpha,alpha-Trehalose + Orthophosphate (R02778, EC 3.1.3.12). Catalysed by trehalose 6-phosphate phosphatase: otsB (ABSDF2655).
Enzyme N6-(dihydrolipoyl)lysine + NAD+ <=> Enzyme N6-(lipoyl)lysine + NADH + H+ (R07618, EC 1.8.1.4). Catalysed by dihydrolipoyl dehydrogenase: ABSDF0493, lpd.

Name of this pathway: Biosynthesis of secondary metabolites - Acinetobacter baumannii SDF
KEGG pathway abm01110

## Modules complete in this genome
Valine/isoleucine biosynthesis, pyruvate => valine / 2-oxobutanoate => isoleucine (M00019)
Cysteine biosynthesis, serine => cysteine (M00021)
Shikimate pathway, phosphoenolpyruvate + erythrose-4P => chorismate (M00022)
Tryptophan biosynthesis, chorismate => tryptophan (M00023)
Phenylalanine biosynthesis, chorismate => phenylpyruvate => phenylalanine (M00024)
Histidine biosynthesis, PRPP => histidine (M00026)
Tyrosine biosynthesis, chorismate => arogenate => tyrosine (M00040)
Glyoxylate cycle (M00012)
Threonine biosynthesis, aspartate => homoserine => threonine (M00018)
Heme biosynthesis, plants and bacteria, glutamate => heme (M00121)
Leucine biosynthesis, 2-oxoisovalerate => 2-oxoisocaproate (M00432)
Siroheme biosynthesis, glutamyl-tRNA => siroheme (M00846)

## Related pathways
Glycolysis / Gluconeogenesis; Citrate cycle (TCA cycle); Pentose phosphate pathway; Ascorbate and aldarate metabolism; Ubiquinone and other terpenoid-quinone biosynthesis; Arginine biosynthesis; Purine metabolism; Alanine, aspartate and glutamate metabolism; Glycine, serine and threonine metabolism; Monobactam biosynthesis; Cysteine and methionine metabolism; Valine, leucine and isoleucine degradation; Valine, leucine and isoleucine biosynthesis; Lysine biosynthesis; Carbapenem biosynthesis; Histidine metabolism; Tryptophan metabolism; Phenylalanine, tyrosine and tryptophan biosynthesis; Novobiocin biosynthesis; Cyanoamino acid metabolism; Starch and sucrose metabolism; Streptomycin biosynthesis; Glycerophospholipid metabolism; alpha-Linolenic acid metabolism; Glyoxylate and dicarboxylate metabolism; Butanoate metabolism; Riboflavin metabolism; Pantothenate and CoA biosynthesis; Porphyrin metabolism; Terpenoid backbone biosynthesis; Biosynthesis of various plant secondary metabolites
